One subsystem of output_orthofinder_from_HS (PaulineGHG/aucomana), a genome-scale metabolic model of an organism or community that the file does not name: 4 reactions and 3 genes.

1. malate dehydrogenase (oxaloacetate-decarboxylating) (NADP(+))
   (S)-malate + NADP+ <=> H+ + NADPH + oxaloacetate  (cytosol)
   Genes: c2988

2. malate dehydrogenase (oxaloacetate-decarboxylating) (NADP(+))
   NADP+ + (S)-malate => CO2 + NADPH + pyruvate  (cytosol)
   Genes: c2988

3. phosphoenolpyruvate carboxylase
   phosphoenolpyruvate + hydrogencarbonate => phosphate + oxaloacetate  (cytosol)
   Genes: c4915

4. carbonic anhydrase
   hydrogencarbonate + H+ <=> CO2 + H2O  (cytosol)
   Genes: c0155

Genes: c2988, c4915, c0155

Subsystem: C4 photosynthetic carbon assimilation cycle, NADP-ME type